BiGGr 562_60446: Metabolite Repair
Organism: Escherichia coli (genome 562.60446)
8 reactions and 2 genes.
The model file names no subsystems; reactions are grouped by the subsystem or pathway that their identifiers have in BiGG, VMH, KEGG or MetaCyc, so a group may be only a fragment of its pathway.

- ADP(3-) + (S)-NADPHX(4-) -> adenosine 5'-monophosphate(2-) + hydron + NADPH(4-) + hydrogenphosphate in the cytosol. NADPHX dehydratase, encoded by IAJMOOJM_02298.
- water + NADPH(4-) -> (R)-NADPHX(4-) in the cytosol. NADPH hydratase, encoded by IAJMOOJM_00340.
- (R)-NADPHX(4-) <-> (S)-NADPHX(4-) in the cytosol. NADPHX epimerase, encoded by IAJMOOJM_02298.
- water + NADPH(4-) -> (S)-NADPHX(4-) in the cytosol. NADPH hydratase, encoded by IAJMOOJM_00340.
- water + NADH(2-) -> (R)-NADHX(2-) in the cytosol. NADH hydratase, encoded by IAJMOOJM_00340.
- (S)-NADHX(2-) <-> (R)-NADHX(2-) in the cytosol. NADHX epimerase, encoded by IAJMOOJM_02298.
- ADP(3-) + (S)-NADHX(2-) -> adenosine 5'-monophosphate(2-) + hydron + NADH(2-) + hydrogenphosphate in the cytosol. NADHX dehydratase, encoded by IAJMOOJM_02298.
- water + NADH(2-) -> (S)-NADHX(2-) in the cytosol. NADH hydratase, encoded by IAJMOOJM_00340.

Genes: IAJMOOJM_02298, IAJMOOJM_00340